Lipopolysaccharide biosynthesis in Clostridium butyricum 5521
Subsystem of AGORA2 Clostridium butyricum 5521, a genome-scale metabolic model of Clostridium butyricum 5521, version 2.01. It holds 3 reactions and 5 genes.

reaction | equation | compartment | EC | gene rule | PMID
GLCTR4r: Glucosyltransferase IV, reversible | phosphate + Sucrose <-> D-Fructose + D-Glucose 1-phosphate | cytosol | 2.4.1.- | WP_003410235.1 | -
KDOCT2: 3-deoxy-manno-octulosonate cytidylyltransferase | CTP + 3-Deoxy-D-manno-2-octulosonate -> CMP-3-deoxy-D-manno-octulosonate + Diphosphate | cytosol | 2.7.7.38 | CBY_RS05615 or FF104_RS05740 | -
TDPDRRr: dTDP-4-dehydrorhamnose reductase, reversible | dTDP-4-dehydro-6-deoxy-L-mannose(2-) + H+ + NADPH <-> dTDP-L-rhamnose + NADP+ | cytosol | 1.1.1.133 | (WP_003408273.1 or CBY_RS07930) or (WP_003408273.1 or CBY_RS07930) | -